AGORA2 Enterococcus faecium 9731349 1, a genome-scale metabolic model of Enterococcus faecium 9731349 1: subsystems with one or two reactions

Benzoate degradation
1. 4-oxalocrotonate tautomerase (2HMCOXT), EC 5.3.2.6
   2-Hydroxymuconate <-> 4-Oxalocrotonate  (cytosol)
   Genes: SGC_RS15855
2. 4-carboxymuconolactone decarboxylase (CMLDC), EC 4.1.1.44
   2-Carboxy-2,5-dihydro-5-oxofuran-2-acetate + H+ -> 5-Oxo-4,5-dihydrofuran-2-acetate + CO2  (cytosol)
   Genes: SGC_RS12850

Butanoate metabolism
1. acetolactate decarboxylase (ACLDC), EC 4.1.1.5
   (S)-2-Acetolactate + H+ -> (R)-Acetoin + CO2  (cytosol)
   Genes: SGC_RS13025
2. acetoin dehydrogenase complex (ACTNDH), EC 2.3.1.190
   (R)-Acetoin + CoA + NAD+ <-> Acetaldehyde + Acetyl-CoA + H+ + NADH  (cytosol)

Fatty acid oxidation
1. Acetyl Coenzyme A Acp Transacylase (ACOATA), EC 2.3.1.38
   acyl carrier protein + Acetyl-CoA <-> Acetyl-ACP + CoA  (cytosol)
   Genes: SGC_RS15745 and SGC_RS15765
2. Malonyl Coenzyme A-Acp Transacylase (MCOATA), EC 2.3.1.85
   acyl carrier protein + Malonyl-CoA <-> CoA + Malonyl-[acyl-carrier protein]  (cytosol)
   Genes: SGC_RS15755

Phosphonate and phosphinate metabolism
1. 2 aminoethylphosphonate pyruvate transaminase (AEPPT), EC 2.6.1.37
   (2-Aminoethyl)phosphonate + Pyruvate -> L-alanine + Phosphonoacetaldehyde  (cytosol)
   Genes: SGC_RS12550

Ascorbate and aldarate metabolism
1. L-ascorbate 6-phosphate lactonase (ASCBPL), EC 3.1.1.-
   L-ascorbate-6-phosphate + H2O -> 3-keto-L-gulonate-6-phosphate + H+  (cytosol)
   Genes: SGC_RS11315

Biotin metabolism
1. biotin-carboxyl-carrier-protein:carbon-dioxide ligase (ADP-forming) (BTNCLi)
   Holocarboxylase (biotin covalent bound to Lys residue of apoC) + ATP + Bicarbonate -> ADP + Carboxybiotin-carboxyl-carrier protein + H+ + phosphate  (cytosol)
   Genes: unknown gene and SGC_RS07195 and SGC_RS15780 and SGC_RS15770

Heme synthesis
1. Coproporphyrinogen Oxidase (O2 Required) (CPPPGO), EC 1.3.3.3
   Coproporphyrinogen III + 2 H+ + O2 -> 2 CO2 + 2 H2O + Protoporphyrinogen IX  (cytosol)
   Genes: SGC_RS12400

Drug metabolism
1. Cytidine Deaminase (Gemcitabine) (DFDCYTDD)
   Gemcitabine + H2O + H+ -> 2,2-Difluorodeoxyuridine + Ammonium  (cytosol)
   Genes: 1157431.3.58.peg

Nucleotide sugar metabolism
1. Glucose-1-Phosphate Thymidylyltransferase (G1PTT), EC 2.7.7.24
   dTTP + D-Glucose 1-phosphate + H+ -> dTDP-glucose(2-) + Diphosphate  (cytosol)
   Genes: SGC_RS15450
2. DTDPglucose 4, 6-Dehydratase (TDPGDH), EC 4.2.1.46
   dTDP-glucose(2-) -> dTDP-4-dehydro-6-deoxy-alpha-D-glucose(2-) + H2O  (cytosol)
   Genes: SGC_RS15520 or SGC_RS15460

Urea cycle
1. L-Glutamate 5-Semialdehyde Dehydratase (Spontaneous) (G5SADs)
   L-Glutamate 5-semialdehyde -> 1-Pyrroline-5-carboxylate + H2O + H+  (cytosol)
2. ornithine carbamoyltransferase (OCBT), EC 2.1.3.3
   Carbamoyl phosphate + Ornithine <-> L-citrulline + H+ + phosphate  (cytosol)
   Genes: 1157431.3.1817_21.peg

Heparan sulfate degradation
1. B-galactosidase (Lactulose) (GALASE_LACTL)
   H2O + Lactulose -> D-Fructose + D-Galactose  (cytosol)
   Genes: 1157431.3.1731_14.peg or 1157431.3.1732_13.peg

tRNA Charging
1. Glutamyl-tRNA synthetase (GLUTRS), EC 6.1.1.17
   ATP + L-glutamate + tRNA (Glu) -> AMP + L-Glutamyl-tRNA(Glu) + Diphosphate  (cytosol)
   Genes: SGC_RS07450

Tetrahydrobiopterin metabolism
1. GTP Cyclohydrolase I (GTPCI), EC 3.5.4.16
   GTP + H2O -> 7,8-dihydroneopterin 3-triphosphate(4-) + Formate + H+  (cytosol)
   Genes: 1157431.3.2512_1.peg

Miscellaneous
1. Carboxylic Acid Dissociation (H2CO3D), EC 4.2.1.1
   CO2 + H2O <-> H+ + Bicarbonate  (cytosol)

Selenoamino acid metabolism
1. Cystathionine Gamma-Lyase (HMR_7137), EC 4.4.1.1
   H2O + selenomethionine <-> 2-Oxobutanoate + Methaneselenol + Ammonium  (cytosol)
   Genes: 1157431.3.2384.peg

Biosynthesis of siderophore group nonribosomal peptides
1. isochorismatase (ICHORT), EC 3.3.2.1
   H2O + Isochorismate -> 2,3-Dihydro-2,3-dihydroxybenzoate + Pyruvate  (cytosol)
   Genes: SGC_RS06235 or SGC_RS11765

Aminophosphonate metabolism
1. phosphonoacetaldehyde hydrolase (PACTH), EC 3.11.1.1
   H2O + Phosphonoacetaldehyde -> Acetaldehyde + phosphate  (cytosol)
   Genes: SGC_RS12555

Oxidative phosphorylation
1. Inorganic Diphosphatase (PPA), EC 3.6.1.1
   H2O + Diphosphate -> H+ + 2 phosphate  (cytosol)
   Genes: SGC_RS10835

Lipoate metabolism
1. RE1944 (RE1944C), EC 2.3.1.65
   ATP + Lipoate <-> lipoyl-AMP(1-) + Diphosphate  (cytosol)
   Genes: SGC_RS14960

ROS detoxification
1. Superoxide Dismutase (SPODM), EC 1.15.1.1
   2 H+ + 2 superoxide -> Hydrogen peroxide + O2  (cytosol)
   Genes: SGC_RS15615
2. hydrogen peroxide reductase (thioredoxin) (THIORDXi), EC 1.11.1.7
   Hydrogen peroxide + Reduced thioredoxin -> 2 H2O + Oxidized thioredoxin  (cytosol)
   Genes: SGC_RS14110

Lipopolysaccharide biosynthesis
1. dTDP-4-dehydrorhamnose reductase, reversible (TDPDRRr), EC 1.1.1.133
   dTDP-4-dehydro-6-deoxy-L-mannose(2-) + H+ + NADPH <-> dTDP-L-rhamnose + NADP+  (cytosol)
   Genes: SGC_RS15465

Others
1. Peptide-methionine thioredoxin-disulfide S-oxidoreductase (TRDOXOX)
   H2O + Peptide-L-methionine + Oxidized thioredoxin <-> Peptide-L-methionine (R)-S-oxide + Reduced thioredoxin  (cytosol)
   Genes: SGC_RS04130

Sulfur metabolism
1. Thioredoxin reductase (EC 1.8.1.9) (TRDRr)
   H+ + NADPH + Oxidized thioredoxin <-> NADP+ + Reduced thioredoxin  (cytosol)
   Genes: SGC_RS13570 or SGC_RS09060

Glyoxylate and dicarboxylate metabolism
1. tartronate semialdehyde reductase irreversible (TRSAR)
   2-Hydroxy-3-oxopropanoate + H+ + NADH -> D-glycerate + NAD+  (cytosol)
   Genes: SGC_RS15725
2. tartronate semialdehyde reductase, NADP (TRSARry), EC 1.1.1.60
   2-Hydroxy-3-oxopropanoate + H+ + NADPH <-> D-glycerate + NADP+  (cytosol)
   Genes: SGC_RS15725

Unassigned
1. ATP:(R)-Glycerate 3-Phosphotransferase Ec:2.7.1.31 (r0339)
   ATP + D-glycerate -> 3-Phospho-D-glycerate + ADP + H+  (cytosol)
   Genes: SGC_RS05760 or SGC_RS07270 or SGC_RS12060